Caprolactam degradation in Burkholderia cepacia
Subsystem of 292.416 (emmamglass/ProbioticsAndWomensHealth), a genome-scale metabolic model of Burkholderia cepacia. It holds 7 reactions and 34 genes.
The model file names no subsystems; reactions are grouped by the subsystem or pathway that their identifiers have in BiGG, VMH, KEGG or MetaCyc, so a group may be only a fragment of its pathway.
Gene identifiers with a prefix, such as bcep:APZ15_08575, appear to be sequence matches in KEGG and can belong to other species.

reaction | equation | compartment | EC | gene rule | PMID
rxn04754 | Cyclohexane + NADH + O2 + H+ → Hexalin + H2O + NAD | cytosol | 1.14.15.- | bcep:APZ15_08575 | -
N-cyclohexylformamide hydro-lyase | N-Cyclohexylformamide + H+ ⇌ Cyclohexyl isocyanide + H2O | cytosol | 4.2.1.103 | tgr:Tgr7_1680 or dko:I596_3290 or htr:EPV75_06285 or tmo:TMO_0792 or pchi:PC41400_23765 or pstg:E8M01_19930 or mets:DK389_27220 or bcep:APZ15_37075 or bcep:APZ15_01180 or mrd:Mrad2831_3391 or cqf:GBG65_01565 or phh:AFB00_20095 or bcep:APZ15_35115 or mrm:A7982_06575 | -
Cyclohexanone,Nadph:Oxygen Oxidoreductase (6-Hydroxylating 1,2-Lactonizing) | Cyclohexanone + NADPH + O2 + H+ → 2-Oxepanone + H2O + NADP | cytosol | 1.14.13.22 | aci:ACIAD2339 or mav:MAV_5119 | -
epsilon-Caprolactone lactonohydrolase | 2-Oxepanone + H2O → 6-Hydroxyhexanoate + H+ | cytosol | 3.1.1.-, 3.1.1.17 | brk:CWS35_14895 or brc:BCCGELA001_30945 or lmoi:VV02_16325 or bcep:APZ15_01595 or apra:G3A50_17355 or rbs:RHODOSMS8_02364 or bcep:APZ15_31245 or mgk:FSB76_22210 or paut:Pdca_38290 or smf:Smon_1056 or lmoi:VV02_08280 or pset:THL1_4241 or kphy:AOZ06_24390 or gsn:YC6258_00636 or palg:HFP57_06675 | -
rxn04472 | 2-Hydroxycyclohexan-1-one + NADPH + O2 + H+ → 1-Oxa-2-oxo-3-hydroxycycloheptane + H2O + NADP | cytosol | 1.14.13.22 | aci:ACIAD2339 or mav:MAV_5119 | -
dicarboxylate acyl-coa dehydrogenase (c6:0) | FADH2 + 5-Carboxy-2-pentenoyl-CoA → Adipyl-CoA + FAD | cytosol | 1.3.99.- | mmar:MODMU_1418 | -
6-Oxohexanoate:NADP oxidoreductase | 6-Oxohexanoate + H2O + NADP ⇌ Adipate + NADPH + 2 H+ | cytosol | 1.2.1.4, 1.2.1.63 | sals:SLNWT_3889 | -